ecModel (SysBioChalmers/EnzymeConstrained_humanModels): Glycerophospholipid metabolism (part 1 of 2)
Organism: Homo sapiens
344 reactions and 79 genes.

reaction | equation | compartment | EC | gene rule | PMID
HMR_7597 | alkyl-glycerone-3-phosphate + fatty acid-LD-TG2 pool -> 2-acyl-1-alkyl-sn-glycero-3-phosphate + H2O | cytosol | - | - | -
HMR_7601 | 1-alkyl-2-acylglycerophosphoethanolamine + H+ + NADPH + O2 -> 2 H2O + NADP+ + O-1-alk-1-enyl-2-acyl-sn-glycero-3-phosphoethanolamine | cytosol | 1.14.99.19 | - | -
(arm) | ATP + glycerol -> pmet_HMR_0448 | mitochondria | - | GK5 or GK | -
(No1) | pmet_HMR_0448 [mitochondria] + 1.6633e-07 prot_Q6ZS86 [extracellular] -> ADP [mitochondria] + H+ [mitochondria] + sn-glycerol-3-phosphate [mitochondria] | several | - | GK5 | -
(arm) | acyl-CoA-CL pool + sn-glycerol-3-phosphate -> pmet_HMR_0579 | mitochondria | - | GPAM or GPAT3 or GPAT4 | -
(No1) | 0.0030259 prot_Q9HCL2 [extracellular] + pmet_HMR_0579 [mitochondria] -> 1-acylglycerol-3P-CL pool [mitochondria] + CoA [mitochondria] | several | - | GPAM | -
(arm) | 1-acylglycerol-3P-CL pool + acyl-CoA-CL pool -> pmet_HMR_0580 | mitochondria | - | ABHD5 or AGPAT4 or MBOAT2 or AGPAT5 or AGPAT3 or AGPAT2 or MBOAT1 or LCLAT1 or AGPAT1 | -
(No1) | 1.4172e-07 prot_Q8WTS1 [extracellular] + pmet_HMR_0580 [mitochondria] -> CoA [mitochondria] + phosphatidate-CL pool [mitochondria] | several | - | ABHD5 | -
(No1) | CTP [mitochondria] + H+ [mitochondria] + phosphatidate-CL pool [mitochondria] + 3.1141e-05 prot_O95674 [extracellular] -> CDP-diacylglycerol-CL pool [mitochondria] + PPi [mitochondria] | several | - | CDS2 | -
(No1) | CDP-diacylglycerol-CL pool [mitochondria] + sn-glycerol-3-phosphate [mitochondria] + 2.3148e-05 prot_Q32NB8 [extracellular] -> CMP [mitochondria] + PGP-CL pool [mitochondria] | several | - | PGS1 | -
HMR_0584 | H2O + PGP-CL pool -> PG-CL pool + Pi | mitochondria | 3.1.3.27 | - | -
(No1) | CDP-diacylglycerol-CL pool [mitochondria] + PG-CL pool [mitochondria] + 67.7507 prot_Q9UJA2 [extracellular] -> CL pool [mitochondria] + CMP [mitochondria] | several | - | CRLS1 | -
(No2) | 1.4172e-07 prot_Q9NRZ5 [extracellular] + pmet_HMR_0580 [mitochondria] -> CoA [mitochondria] + phosphatidate-CL pool [mitochondria] | several | - | AGPAT4 | -
(No3) | 1.4172e-07 prot_Q6ZWT7 [extracellular] + pmet_HMR_0580 [mitochondria] -> CoA [mitochondria] + phosphatidate-CL pool [mitochondria] | several | - | MBOAT2 | -
(No4) | 1.4172e-07 prot_Q9NUQ2 [extracellular] + pmet_HMR_0580 [mitochondria] -> CoA [mitochondria] + phosphatidate-CL pool [mitochondria] | several | - | AGPAT5 | -
(No5) | 1.4172e-07 prot_Q9NRZ7 [extracellular] + pmet_HMR_0580 [mitochondria] -> CoA [mitochondria] + phosphatidate-CL pool [mitochondria] | several | - | AGPAT3 | -
(No6) | 1.4172e-07 prot_O15120 [extracellular] + pmet_HMR_0580 [mitochondria] -> CoA [mitochondria] + phosphatidate-CL pool [mitochondria] | several | - | AGPAT2 | -
(No7) | 1.4172e-07 prot_Q6ZNC8 [extracellular] + pmet_HMR_0580 [mitochondria] -> CoA [mitochondria] + phosphatidate-CL pool [mitochondria] | several | - | MBOAT1 | -
(No8) | 1.4172e-07 prot_Q6UWP7 [extracellular] + pmet_HMR_0580 [mitochondria] -> CoA [mitochondria] + phosphatidate-CL pool [mitochondria] | several | - | LCLAT1 | -
(No9) | 1.4172e-07 prot_Q99943 [extracellular] + pmet_HMR_0580 [mitochondria] -> CoA [mitochondria] + phosphatidate-CL pool [mitochondria] | several | - | AGPAT1 | -
(No2) | 0.0030259 prot_Q53EU6 [extracellular] + pmet_HMR_0579 [mitochondria] -> 1-acylglycerol-3P-CL pool [mitochondria] + CoA [mitochondria] | several | - | GPAT3 | -
(No3) | 0.0030259 prot_Q86UL3 [extracellular] + pmet_HMR_0579 [mitochondria] -> 1-acylglycerol-3P-CL pool [mitochondria] + CoA [mitochondria] | several | - | GPAT4 | -
(No2) | pmet_HMR_0448 [mitochondria] + 1.6633e-07 prot_P32189 [extracellular] -> ADP [mitochondria] + H+ [mitochondria] + sn-glycerol-3-phosphate [mitochondria] | several | - | GK | -
(arm) | ATP + glycerol -> pmet_HMR_0450 | cytosol | - | GK5 or GK | -
(No1) | 1.6633e-07 prot_Q6ZS86 [extracellular] + pmet_HMR_0450 [cytosol] -> ADP [cytosol] + H+ [cytosol] + sn-glycerol-3-phosphate [cytosol] | several | - | GK5 | -
(No1) | sn-glycerol-3-phosphate [cytosol] + ubiquinone [mitochondria] + 8.3417e-06 prot_P43304 [extracellular] -> DHAP [cytosol] + ubiquinol [mitochondria] | several | - | GPD2 | -
(No1) | DHAP [cytosol] + H+ [cytosol] + NADH [cytosol] + 1.1574e-06 prot_Q8N335 [extracellular] -> NAD+ [cytosol] + sn-glycerol-3-phosphate [cytosol] | several | - | GPD1L | -
(No1) | FAD [cytosol] + sn-glycerol-3-phosphate [cytosol] + 8.3417e-06 prot_P43304 [extracellular] -> DHAP [cytosol] + FADH2 [cytosol] | several | - | GPD2 | -
Phosphatidyl-CMP: Glycerophosphate Phosphatidyltransferase (No1) | CDP-diacylglycerol-LD-PI pool [cytosol] + sn-glycerol-3-phosphate [cytosol] + 2.3148e-05 prot_Q32NB8 [extracellular] -> CMP [cytosol] + H+ [cytosol] + PGP-CL pool [cytosol] | several | - | PGS1 | -
Phosphatidylglycerol Phosphate Phosphatase (Homo Sapiens) (No1) | H2O [cytosol] + PGP-CL pool [cytosol] + 1.0767e-06 prot_Q8WUK0 [extracellular] -> Pi [cytosol] + PG-CL pool [cytosol] | several | - | PTPMT1 | -
Cardiolipin Synthase (Homo Sapiens) (No1) | CDP-diacylglycerol-LD-PI pool [cytosol] + PG-CL pool [cytosol] + 67.7507 prot_Q9UJA2 [extracellular] -> CL pool [cytosol] + CMP [cytosol] + H+ [cytosol] | several | - | CRLS1 | -
(No2) | 1.6633e-07 prot_P32189 [extracellular] + pmet_HMR_0450 [cytosol] -> ADP [cytosol] + H+ [cytosol] + sn-glycerol-3-phosphate [cytosol] | several | - | GK | -
(No1) | DHAP [peroxisome] + H+ [peroxisome] + NADH [peroxisome] + 1.1574e-06 prot_Q8N335 [extracellular] -> NAD+ [peroxisome] + sn-glycerol-3-phosphate [peroxisome] | several | - | GPD1L | -
(arm) | 1-acylglycerol-3P-LD-PC pool + acyl-CoA-LD-PC pool -> pmet_HMR_0589 | cytosol | - | ABHD5 or AGPAT4 or MBOAT2 or AGPAT5 or AGPAT3 or AGPAT2 or MBOAT1 or LCLAT1 or AGPAT1 | -
(No1) | 1.4172e-07 prot_Q8WTS1 [extracellular] + pmet_HMR_0589 [cytosol] -> CoA [cytosol] + phosphatidate-LD-PC pool [cytosol] | several | - | ABHD5 | -
(arm) | H2O + phosphatidate-LD-PC pool -> pmet_HMR_0597 | cytosol | - | PLPP1 or LPIN2 or PLPPR2 or PLPPR4 or LPIN3 or LPIN1 or PLPP2 or PLPP5 or PLPP3 or PLPP4 | -
(No1) | 7.8468e-07 prot_O14494 [extracellular] + pmet_HMR_0597 [cytosol] -> 1,2-diacylglycerol-LD-PC pool [cytosol] + Pi [cytosol] | several | - | PLPP1 | -
(arm) | 1,2-diacylglycerol-LD-PC pool + CDP-choline + H+ -> pmet_HMR_0625 | cytosol | - | CHPT1 or CEPT1 | -
(No1) | 0.99562 prot_Q8WUD6 [extracellular] + pmet_HMR_0625 [cytosol] -> CMP [cytosol] + PC-LD pool [cytosol] | several | - | CHPT1 | -
(No1) | PC-LD pool [cytosol] + serine [cytosol] + 0.00033333 prot_P48651 [extracellular] -> choline [cytosol] + PS-LD pool [cytosol] | several | - | PTDSS1 | -
(arm) | ATP + choline -> pmet_HMR_0636 | cytosol | - | CHKB or CHKA | -
(No1) | pmet_HMR_0636 [cytosol] + 3.6155e-06 prot_Q9Y259 [extracellular] -> ADP [cytosol] + H+ [cytosol] + phosphocholine [cytosol] | several | - | CHKB | -
(No1) | CTP [cytosol] + H+ [cytosol] + phosphocholine [cytosol] + 8.3417e-06 prot_P49585 [extracellular] -> CDP-choline [cytosol] + PPi [cytosol] | several | - | PCYT1A | -
(arm) | 1,2-diacylglycerol-bile-PC pool + CDP-choline + H+ -> pmet_HMR_0468 | cytosol | - | CHPT1 or CEPT1 | -
(No1) | pmet_HMR_0468 [cytosol] + 0.99562 prot_Q8WUD6 [extracellular] -> bile-PC pool [cytosol] + CMP [cytosol] | several | - | CHPT1 | -
(No2) | 0.0046975 prot_Q9Y6K0 [extracellular] + pmet_HMR_0468 [cytosol] -> bile-PC pool [cytosol] + CMP [cytosol] | several | - | CEPT1 | -
(No1) | H2O [cytosol] + phosphocholine [cytosol] + 0.00014029 prot_Q8TCT1 [extracellular] -> choline [cytosol] + Pi [cytosol] | several | - | PHOSPHO1 | -
(No1) | acetyl-CoA [cytosol] + choline [cytosol] + 4.9751e-06 prot_P28329 [extracellular] -> acetylcholine [cytosol] + CoA [cytosol] | several | - | CHAT | -
(No1) | acetylcholine [cytosol] + H2O [cytosol] + 1.9384e-07 prot_P06276 [extracellular] -> acetate [cytosol] + choline [cytosol] + H+ [cytosol] | several | - | BCHE | -
(No2) | pmet_HMR_0636 [cytosol] + 3.6155e-06 prot_P35790 [extracellular] -> ADP [cytosol] + H+ [cytosol] + phosphocholine [cytosol] | several | - | CHKA | -
(No1) | H+ [cytosol] + PS-LD pool [cytosol] + 0.0052083 prot_Q9UG56 [extracellular] -> CO2 [cytosol] + PE-LD pool [cytosol] | several | - | PISD | -
(No1) | PE-LD pool [cytosol] + serine [cytosol] + 0.00033333 prot_Q9BVG9 [extracellular] -> ethanolamine [cytosol] + PS-LD pool [cytosol] | several | - | PTDSS2 | -
(arm) | ATP + ethanolamine -> pmet_HMR_0648 | cytosol | - | CHKB or CHKA or ETNK1 or ETNK2 | -
(No1) | 5.1071e-06 prot_Q9Y259 [extracellular] + pmet_HMR_0648 [cytosol] -> ADP [cytosol] + ethanolamine-phosphate [cytosol] + H+ [cytosol] | several | - | CHKB | -
(No1) | ethanolamine-phosphate [cytosol] + H2O [cytosol] + 0.00012237 prot_Q8TCT1 [extracellular] -> ethanolamine [cytosol] + Pi [cytosol] | several | - | PHOSPHO1 | -
(No1) | CTP [cytosol] + ethanolamine-phosphate [cytosol] + H+ [cytosol] + 0.0011111 prot_Q99447 [extracellular] -> CDP-ethanolamine [cytosol] + PPi [cytosol] | several | - | PCYT2 | -
(arm) | 1,2-diacylglycerol-LD-PE pool + CDP-ethanolamine -> pmet_HMR_0614 | cytosol | - | CEPT1 or SELENOI | -
(No1) | 0.0046975 prot_Q9Y6K0 [extracellular] + pmet_HMR_0614 [cytosol] -> CMP [cytosol] + PE-LD pool [cytosol] | several | - | CEPT1 | -
(arm) | H2O + PE-LD pool -> pmet_HMR_0642 | cytosol | - | PLD1 or PLD3 or PLD2 | -
(No1) | 0.00029869 prot_Q13393 [extracellular] + pmet_HMR_0642 [cytosol] -> ethanolamine [cytosol] + phosphatidate-LD-PE pool [cytosol] | several | - | PLD1 | -
(arm) | H2O + phosphatidate-LD-PE pool -> pmet_HMR_0598 | cytosol | - | PLPP1 or LPIN2 or PLPPR2 or PLPPR4 or LPIN3 or LPIN1 or PLPP2 or PLPP5 or PLPP3 or PLPP4 | -
(No1) | 7.8468e-07 prot_O14494 [extracellular] + pmet_HMR_0598 [cytosol] -> 1,2-diacylglycerol-LD-PE pool [cytosol] + Pi [cytosol] | several | - | PLPP1 | -
(No2) | 7.8468e-07 prot_Q92539 [extracellular] + pmet_HMR_0598 [cytosol] -> 1,2-diacylglycerol-LD-PE pool [cytosol] + Pi [cytosol] | several | - | LPIN2 | -
(No3) | 7.8468e-07 prot_Q96GM1 [extracellular] + pmet_HMR_0598 [cytosol] -> 1,2-diacylglycerol-LD-PE pool [cytosol] + Pi [cytosol] | several | - | PLPPR2 | -
(No4) | 7.8468e-07 prot_Q7Z2D5 [extracellular] + pmet_HMR_0598 [cytosol] -> 1,2-diacylglycerol-LD-PE pool [cytosol] + Pi [cytosol] | several | - | PLPPR4 | -
(No5) | 7.8468e-07 prot_Q9BQK8 [extracellular] + pmet_HMR_0598 [cytosol] -> 1,2-diacylglycerol-LD-PE pool [cytosol] + Pi [cytosol] | several | - | LPIN3 | -
(No6) | 7.8468e-07 prot_Q14693 [extracellular] + pmet_HMR_0598 [cytosol] -> 1,2-diacylglycerol-LD-PE pool [cytosol] + Pi [cytosol] | several | - | LPIN1 | -
(No7) | 7.8468e-07 prot_O43688 [extracellular] + pmet_HMR_0598 [cytosol] -> 1,2-diacylglycerol-LD-PE pool [cytosol] + Pi [cytosol] | several | - | PLPP2 | -
(No8) | 7.8468e-07 prot_Q8NEB5 [extracellular] + pmet_HMR_0598 [cytosol] -> 1,2-diacylglycerol-LD-PE pool [cytosol] + Pi [cytosol] | several | - | PLPP5 | -
(No9) | 7.8468e-07 prot_O14495 [extracellular] + pmet_HMR_0598 [cytosol] -> 1,2-diacylglycerol-LD-PE pool [cytosol] + Pi [cytosol] | several | - | PLPP3 | -
(No10) | 7.8468e-07 prot_Q5VZY2 [extracellular] + pmet_HMR_0598 [cytosol] -> 1,2-diacylglycerol-LD-PE pool [cytosol] + Pi [cytosol] | several | - | PLPP4 | -
(No2) | 0.00029869 prot_Q8IV08 [extracellular] + pmet_HMR_0642 [cytosol] -> ethanolamine [cytosol] + phosphatidate-LD-PE pool [cytosol] | several | - | PLD3 | -
(No3) | 0.00029869 prot_O14939 [extracellular] + pmet_HMR_0642 [cytosol] -> ethanolamine [cytosol] + phosphatidate-LD-PE pool [cytosol] | several | - | PLD2 | -
(arm) | H2O + PE-LD pool -> pmet_HMR_0643 | cytosol | - | PLA2G4C or PLA2G12A or JMJD7-PLA2G4B or PLAAT3 or PLA2G6 or PLA2G2A or PLA2G4B | -
(No1) | 1.3275e-08 prot_Q9UP65 [extracellular] + pmet_HMR_0643 [cytosol] -> 1-acyl-PE pool [cytosol] + fatty acid-LD-PE pool [cytosol] | several | - | PLA2G4C | -
(arm) | 1-acyl-PE pool + acyl-CoA-LD-PE pool -> pmet_HMR_0644 | cytosol | - | LPCAT2 or LPCAT3 or LPCAT1 or LPCAT4 | -
(No1) | 0.00038389 prot_Q7L5N7 [extracellular] + pmet_HMR_0644 [cytosol] -> CoA [cytosol] + PE-LD pool [cytosol] | several | - | LPCAT2 | -
(No1) | PE-LD pool [cytosol] + SAM [cytosol] + 9.7012e-06 prot_Q9UBM1 [extracellular] -> PE-NME-LD pool [cytosol] + SAH [cytosol] | several | - | PEMT | -
(No1) | PE-NME-LD pool [cytosol] + SAM [cytosol] + 9.7012e-06 prot_Q9UBM1 [extracellular] -> H+ [cytosol] + PPE-NME2-LD pool [cytosol] + SAH [cytosol] | several | - | PEMT | -
(No1) | H+ [cytosol] + PPE-NME2-LD pool [cytosol] + SAM [cytosol] + 9.7012e-06 prot_Q9UBM1 [extracellular] -> PC-LD pool [cytosol] + SAH [cytosol] | several | - | PEMT | -
(arm) | H2O + PC-LD pool -> pmet_HMR_0629 | cytosol | - | PLD1 or PLD3 or PLD2 or PLD6 | -
(No1) | pmet_HMR_0629 [cytosol] + 0.00029869 prot_Q13393 [extracellular] -> choline [cytosol] + phosphatidate-LD-PC pool [cytosol] | several | - | PLD1 | -
(No2) | pmet_HMR_0629 [cytosol] + 0.00029869 prot_Q8IV08 [extracellular] -> choline [cytosol] + phosphatidate-LD-PC pool [cytosol] | several | - | PLD3 | -
(No3) | pmet_HMR_0629 [cytosol] + 0.00029869 prot_O14939 [extracellular] -> choline [cytosol] + phosphatidate-LD-PC pool [cytosol] | several | - | PLD2 | -
(No4) | pmet_HMR_0629 [cytosol] + 2.2011e-08 prot_Q8N2A8 [extracellular] -> choline [cytosol] + phosphatidate-LD-PC pool [cytosol] | several | - | PLD6 | -
(arm) | H2O + PC-LD pool -> pmet_HMR_0630 | cytosol | - | PLA2G4C or PLA2G12A or JMJD7-PLA2G4B or PLAAT3 or PLA2G6 or PLA2G2A or PLA2G4B | -
(No1) | 1.3275e-08 prot_Q9UP65 [extracellular] + pmet_HMR_0630 [cytosol] -> 2-lysolecithin pool [cytosol] + fatty acid-LD-PC pool [cytosol] | several | - | PLA2G4C | -
(arm) | 2-lysolecithin pool + acyl-CoA-LD-PC pool -> pmet_HMR_0632 | cytosol | - | LPCAT2 or LPCAT3 or LPCAT1 or LPCAT4 | -
(No1) | 0.00038389 prot_Q7L5N7 [extracellular] + pmet_HMR_0632 [cytosol] -> CoA [cytosol] + PC-LD pool [cytosol] | several | - | LPCAT2 | -
(No1) | cholesterol [cytosol] + PC-LD pool [cytosol] + 3.3102e-06 prot_P04180 [extracellular] -> 2-lysolecithin pool [cytosol] + cholesterol-ester pool [cytosol] | several | - | LCAT | -
(arm) | 2-lysolecithin pool + H2O -> pmet_HMR_0633 | cytosol | - | LYPLA2 or PNPLA6 or PLA2G15 or LYPLA1 or PNPLA8 or CLCF1 | -
(No1) | pmet_HMR_0633 [cytosol] + 1.5964e-07 prot_O95372 [extracellular] -> fatty acid-LD-PC pool [cytosol] + sn-glycerol-3-PC [cytosol] | several | - | LYPLA2 | -
(No1) | H2O [cytosol] + sn-glycerol-3-PC [cytosol] + 1.2626e-06 prot_Q9NPB8 [extracellular] -> choline [cytosol] + H+ [cytosol] + sn-glycerol-3-phosphate [cytosol] | several | - | GPCPD1 | -
Glycerophosphocholine Phosphodiesterase (No1) | H2O [cytosol] + sn-glycerol-3-PC [cytosol] + 1.2626e-06 prot_Q9NPB8 [extracellular] -> choline [cytosol] + H+ [cytosol] + Glycerol 2-Phosphate [cytosol] | several | - | GPCPD1 | -
(No2) | pmet_HMR_0633 [cytosol] + 4.6962e-06 prot_Q8IY17 [extracellular] -> fatty acid-LD-PC pool [cytosol] + sn-glycerol-3-PC [cytosol] | several | - | PNPLA6 | -
(No3) | 1.4172e-07 prot_Q8NCC3 [extracellular] + pmet_HMR_0633 [cytosol] -> fatty acid-LD-PC pool [cytosol] + sn-glycerol-3-PC [cytosol] | several | - | PLA2G15 | -
(No4) | pmet_HMR_0633 [cytosol] + 1.5964e-07 prot_O75608 [extracellular] -> fatty acid-LD-PC pool [cytosol] + sn-glycerol-3-PC [cytosol] | several | - | LYPLA1 | -
(No5) | pmet_HMR_0633 [cytosol] + 4.6962e-06 prot_Q9NP80 [extracellular] -> fatty acid-LD-PC pool [cytosol] + sn-glycerol-3-PC [cytosol] | several | - | PNPLA8 | -
(No6) | pmet_HMR_0633 [cytosol] + 4.6962e-06 prot_Q9UBD9 [extracellular] -> fatty acid-LD-PC pool [cytosol] + sn-glycerol-3-PC [cytosol] | several | - | CLCF1 | -
(No2) | 0.00038389 prot_Q6P1A2 [extracellular] + pmet_HMR_0632 [cytosol] -> CoA [cytosol] + PC-LD pool [cytosol] | several | - | LPCAT3 | -
(No3) | 0.00038389 prot_Q8NF37 [extracellular] + pmet_HMR_0632 [cytosol] -> CoA [cytosol] + PC-LD pool [cytosol] | several | - | LPCAT1 | -
(No4) | 0.00038389 prot_Q643R3 [extracellular] + pmet_HMR_0632 [cytosol] -> CoA [cytosol] + PC-LD pool [cytosol] | several | - | LPCAT4 | -
(No2) | 1.3275e-08 prot_Q9BZM1 [extracellular] + pmet_HMR_0630 [cytosol] -> 2-lysolecithin pool [cytosol] + fatty acid-LD-PC pool [cytosol] | several | - | PLA2G12A | -
(No3) | 0.00025253 prot_P53816 [extracellular] + pmet_HMR_0630 [cytosol] -> 2-lysolecithin pool [cytosol] + fatty acid-LD-PC pool [cytosol] | several | - | PLAAT3 | -
(No4) | 1.3275e-08 prot_O60733 [extracellular] + pmet_HMR_0630 [cytosol] -> 2-lysolecithin pool [cytosol] + fatty acid-LD-PC pool [cytosol] | several | - | PLA2G6 | -
(No5) | 1.3275e-08 prot_P14555 [extracellular] + pmet_HMR_0630 [cytosol] -> 2-lysolecithin pool [cytosol] + fatty acid-LD-PC pool [cytosol] | several | - | PLA2G2A | -
(No6) | 1.3275e-08 prot_P0C869 [extracellular] + pmet_HMR_0630 [cytosol] -> 2-lysolecithin pool [cytosol] + fatty acid-LD-PC pool [cytosol] | several | - | PLA2G4B | -
(No2) | 0.00038389 prot_Q6P1A2 [extracellular] + pmet_HMR_0644 [cytosol] -> CoA [cytosol] + PE-LD pool [cytosol] | several | - | LPCAT3 | -
(No3) | 0.00038389 prot_Q8NF37 [extracellular] + pmet_HMR_0644 [cytosol] -> CoA [cytosol] + PE-LD pool [cytosol] | several | - | LPCAT1 | -
(No4) | 0.00038389 prot_Q643R3 [extracellular] + pmet_HMR_0644 [cytosol] -> CoA [cytosol] + PE-LD pool [cytosol] | several | - | LPCAT4 | -
(arm) | 1-acyl-PE pool + H+ + H2O -> pmet_HMR_0645 | cytosol | - | LYPLA2 or PNPLA6 or PLA2G15 or LYPLA1 or PNPLA8 or CLCF1 | -
(No1) | 1.5964e-07 prot_O95372 [extracellular] + pmet_HMR_0645 [cytosol] -> fatty acid-LD-PE pool [cytosol] + sn-glycerol-3-PE [cytosol] | several | - | LYPLA2 | -
(No1) | H2O [cytosol] + sn-glycerol-3-PE [cytosol] + 1.2626e-06 prot_Q9NPB8 [extracellular] -> ethanolamine [cytosol] + H+ [cytosol] + sn-glycerol-3-phosphate [cytosol] | several | - | GPCPD1 | -
(No2) | 4.6962e-06 prot_Q8IY17 [extracellular] + pmet_HMR_0645 [cytosol] -> fatty acid-LD-PE pool [cytosol] + sn-glycerol-3-PE [cytosol] | several | - | PNPLA6 | -
(No3) | 1.4172e-07 prot_Q8NCC3 [extracellular] + pmet_HMR_0645 [cytosol] -> fatty acid-LD-PE pool [cytosol] + sn-glycerol-3-PE [cytosol] | several | - | PLA2G15 | -
(No4) | 1.5964e-07 prot_O75608 [extracellular] + pmet_HMR_0645 [cytosol] -> fatty acid-LD-PE pool [cytosol] + sn-glycerol-3-PE [cytosol] | several | - | LYPLA1 | -
(No5) | 4.6962e-06 prot_Q9NP80 [extracellular] + pmet_HMR_0645 [cytosol] -> fatty acid-LD-PE pool [cytosol] + sn-glycerol-3-PE [cytosol] | several | - | PNPLA8 | -
(No6) | 4.6962e-06 prot_Q9UBD9 [extracellular] + pmet_HMR_0645 [cytosol] -> fatty acid-LD-PE pool [cytosol] + sn-glycerol-3-PE [cytosol] | several | - | CLCF1 | -
(No2) | 1.3275e-08 prot_Q9BZM1 [extracellular] + pmet_HMR_0643 [cytosol] -> 1-acyl-PE pool [cytosol] + fatty acid-LD-PE pool [cytosol] | several | - | PLA2G12A | -
(No3) | 0.00025253 prot_P53816 [extracellular] + pmet_HMR_0643 [cytosol] -> 1-acyl-PE pool [cytosol] + fatty acid-LD-PE pool [cytosol] | several | - | PLAAT3 | -
(No4) | 1.3275e-08 prot_O60733 [extracellular] + pmet_HMR_0643 [cytosol] -> 1-acyl-PE pool [cytosol] + fatty acid-LD-PE pool [cytosol] | several | - | PLA2G6 | -
(No5) | 1.3275e-08 prot_P14555 [extracellular] + pmet_HMR_0643 [cytosol] -> 1-acyl-PE pool [cytosol] + fatty acid-LD-PE pool [cytosol] | several | - | PLA2G2A | -
(No6) | 1.3275e-08 prot_P0C869 [extracellular] + pmet_HMR_0643 [cytosol] -> 1-acyl-PE pool [cytosol] + fatty acid-LD-PE pool [cytosol] | several | - | PLA2G4B | -
(No2) | 0.0046975 prot_Q9C0D9 [extracellular] + pmet_HMR_0614 [cytosol] -> CMP [cytosol] + PE-LD pool [cytosol] | several | - | SELENOI | -
(arm) | 1,2-diacylglycerol-LD-PS pool + CDP-ethanolamine -> pmet_HMR_0615 | cytosol | - | CEPT1 or SELENOI | -
(No1) | 0.0046975 prot_Q9Y6K0 [extracellular] + pmet_HMR_0615 [cytosol] -> CMP [cytosol] + H+ [cytosol] + PE-PS-LD pool [cytosol] | several | - | CEPT1 | -
(No1) | CO2 [cytosol] + PE-PS-LD pool [cytosol] + 0.0052083 prot_Q9UG56 [extracellular] -> PS-LD pool [cytosol] | several | - | PISD | -
(arm) | H2O + PS-LD pool -> pmet_HMR_0660 | cytosol | - | PLD1 or PLD3 or PLD2 | -
(No1) | 0.00029869 prot_Q13393 [extracellular] + pmet_HMR_0660 [cytosol] -> phosphatidate-LD-PS pool [cytosol] + serine [cytosol] | several | - | PLD1 | -
(arm) | H2O + phosphatidate-LD-PS pool -> pmet_HMR_0599 | cytosol | - | PLPP1 or LPIN2 or PLPPR2 or PLPPR4 or LPIN3 or LPIN1 or PLPP2 or PLPP5 or PLPP3 or PLPP4 | -
(No1) | 7.8468e-07 prot_O14494 [extracellular] + pmet_HMR_0599 [cytosol] -> 1,2-diacylglycerol-LD-PS pool [cytosol] + Pi [cytosol] | several | - | PLPP1 | -
(No2) | 7.8468e-07 prot_Q92539 [extracellular] + pmet_HMR_0599 [cytosol] -> 1,2-diacylglycerol-LD-PS pool [cytosol] + Pi [cytosol] | several | - | LPIN2 | -
(No3) | 7.8468e-07 prot_Q96GM1 [extracellular] + pmet_HMR_0599 [cytosol] -> 1,2-diacylglycerol-LD-PS pool [cytosol] + Pi [cytosol] | several | - | PLPPR2 | -
(No4) | 7.8468e-07 prot_Q7Z2D5 [extracellular] + pmet_HMR_0599 [cytosol] -> 1,2-diacylglycerol-LD-PS pool [cytosol] + Pi [cytosol] | several | - | PLPPR4 | -
(No5) | 7.8468e-07 prot_Q9BQK8 [extracellular] + pmet_HMR_0599 [cytosol] -> 1,2-diacylglycerol-LD-PS pool [cytosol] + Pi [cytosol] | several | - | LPIN3 | -
(No6) | 7.8468e-07 prot_Q14693 [extracellular] + pmet_HMR_0599 [cytosol] -> 1,2-diacylglycerol-LD-PS pool [cytosol] + Pi [cytosol] | several | - | LPIN1 | -
(No7) | 7.8468e-07 prot_O43688 [extracellular] + pmet_HMR_0599 [cytosol] -> 1,2-diacylglycerol-LD-PS pool [cytosol] + Pi [cytosol] | several | - | PLPP2 | -
(No8) | 7.8468e-07 prot_Q8NEB5 [extracellular] + pmet_HMR_0599 [cytosol] -> 1,2-diacylglycerol-LD-PS pool [cytosol] + Pi [cytosol] | several | - | PLPP5 | -
(No9) | 7.8468e-07 prot_O14495 [extracellular] + pmet_HMR_0599 [cytosol] -> 1,2-diacylglycerol-LD-PS pool [cytosol] + Pi [cytosol] | several | - | PLPP3 | -
(No10) | 7.8468e-07 prot_Q5VZY2 [extracellular] + pmet_HMR_0599 [cytosol] -> 1,2-diacylglycerol-LD-PS pool [cytosol] + Pi [cytosol] | several | - | PLPP4 | -
(No2) | 0.00029869 prot_Q8IV08 [extracellular] + pmet_HMR_0660 [cytosol] -> phosphatidate-LD-PS pool [cytosol] + serine [cytosol] | several | - | PLD3 | -
(No3) | 0.00029869 prot_O14939 [extracellular] + pmet_HMR_0660 [cytosol] -> phosphatidate-LD-PS pool [cytosol] + serine [cytosol] | several | - | PLD2 | -
(No2) | 0.0046975 prot_Q9C0D9 [extracellular] + pmet_HMR_0615 [cytosol] -> CMP [cytosol] + H+ [cytosol] + PE-PS-LD pool [cytosol] | several | - | SELENOI | -
(No2) | 5.1071e-06 prot_P35790 [extracellular] + pmet_HMR_0648 [cytosol] -> ADP [cytosol] + ethanolamine-phosphate [cytosol] + H+ [cytosol] | several | - | CHKA | -
(No3) | pmet_HMR_0648 [cytosol] + 1.7361 prot_Q9HBU6 [extracellular] -> ADP [cytosol] + ethanolamine-phosphate [cytosol] + H+ [cytosol] | several | - | ETNK1 | -
(No4) | pmet_HMR_0648 [cytosol] + 1.7361 prot_Q9NVF9 [extracellular] -> ADP [cytosol] + ethanolamine-phosphate [cytosol] + H+ [cytosol] | several | - | ETNK2 | -
(No2) | 0.0046975 prot_Q9Y6K0 [extracellular] + pmet_HMR_0625 [cytosol] -> CMP [cytosol] + PC-LD pool [cytosol] | several | - | CEPT1 | -
(No2) | 7.8468e-07 prot_Q92539 [extracellular] + pmet_HMR_0597 [cytosol] -> 1,2-diacylglycerol-LD-PC pool [cytosol] + Pi [cytosol] | several | - | LPIN2 | -
(No3) | 7.8468e-07 prot_Q96GM1 [extracellular] + pmet_HMR_0597 [cytosol] -> 1,2-diacylglycerol-LD-PC pool [cytosol] + Pi [cytosol] | several | - | PLPPR2 | -
(No4) | 7.8468e-07 prot_Q7Z2D5 [extracellular] + pmet_HMR_0597 [cytosol] -> 1,2-diacylglycerol-LD-PC pool [cytosol] + Pi [cytosol] | several | - | PLPPR4 | -
(No5) | 7.8468e-07 prot_Q9BQK8 [extracellular] + pmet_HMR_0597 [cytosol] -> 1,2-diacylglycerol-LD-PC pool [cytosol] + Pi [cytosol] | several | - | LPIN3 | -
(No6) | 7.8468e-07 prot_Q14693 [extracellular] + pmet_HMR_0597 [cytosol] -> 1,2-diacylglycerol-LD-PC pool [cytosol] + Pi [cytosol] | several | - | LPIN1 | -
(No7) | 7.8468e-07 prot_O43688 [extracellular] + pmet_HMR_0597 [cytosol] -> 1,2-diacylglycerol-LD-PC pool [cytosol] + Pi [cytosol] | several | - | PLPP2 | -
(No8) | 7.8468e-07 prot_Q8NEB5 [extracellular] + pmet_HMR_0597 [cytosol] -> 1,2-diacylglycerol-LD-PC pool [cytosol] + Pi [cytosol] | several | - | PLPP5 | -
(No9) | 7.8468e-07 prot_O14495 [extracellular] + pmet_HMR_0597 [cytosol] -> 1,2-diacylglycerol-LD-PC pool [cytosol] + Pi [cytosol] | several | - | PLPP3 | -
(No10) | 7.8468e-07 prot_Q5VZY2 [extracellular] + pmet_HMR_0597 [cytosol] -> 1,2-diacylglycerol-LD-PC pool [cytosol] + Pi [cytosol] | several | - | PLPP4 | -
(No2) | 1.4172e-07 prot_Q9NRZ5 [extracellular] + pmet_HMR_0589 [cytosol] -> CoA [cytosol] + phosphatidate-LD-PC pool [cytosol] | several | - | AGPAT4 | -
(No3) | 1.4172e-07 prot_Q6ZWT7 [extracellular] + pmet_HMR_0589 [cytosol] -> CoA [cytosol] + phosphatidate-LD-PC pool [cytosol] | several | - | MBOAT2 | -
(No4) | 1.4172e-07 prot_Q9NUQ2 [extracellular] + pmet_HMR_0589 [cytosol] -> CoA [cytosol] + phosphatidate-LD-PC pool [cytosol] | several | - | AGPAT5 | -
(No5) | 1.4172e-07 prot_Q9NRZ7 [extracellular] + pmet_HMR_0589 [cytosol] -> CoA [cytosol] + phosphatidate-LD-PC pool [cytosol] | several | - | AGPAT3 | -
(No6) | 1.4172e-07 prot_O15120 [extracellular] + pmet_HMR_0589 [cytosol] -> CoA [cytosol] + phosphatidate-LD-PC pool [cytosol] | several | - | AGPAT2 | -
(No7) | 1.4172e-07 prot_Q6ZNC8 [extracellular] + pmet_HMR_0589 [cytosol] -> CoA [cytosol] + phosphatidate-LD-PC pool [cytosol] | several | - | MBOAT1 | -
(No8) | 1.4172e-07 prot_Q6UWP7 [extracellular] + pmet_HMR_0589 [cytosol] -> CoA [cytosol] + phosphatidate-LD-PC pool [cytosol] | several | - | LCLAT1 | -
(No9) | 1.4172e-07 prot_Q99943 [extracellular] + pmet_HMR_0589 [cytosol] -> CoA [cytosol] + phosphatidate-LD-PC pool [cytosol] | several | - | AGPAT1 | -
(arm) | 1-acylglycerol-3P-LD-PE pool + acyl-CoA-LD-PE pool -> pmet_HMR_0590 | cytosol | - | ABHD5 or AGPAT4 or MBOAT2 or AGPAT5 or AGPAT3 or AGPAT2 or MBOAT1 or LCLAT1 or AGPAT1 | -
(No1) | 1.4172e-07 prot_Q8WTS1 [extracellular] + pmet_HMR_0590 [cytosol] -> CoA [cytosol] + phosphatidate-LD-PE pool [cytosol] | several | - | ABHD5 | -
(No2) | 1.4172e-07 prot_Q9NRZ5 [extracellular] + pmet_HMR_0590 [cytosol] -> CoA [cytosol] + phosphatidate-LD-PE pool [cytosol] | several | - | AGPAT4 | -
(No3) | 1.4172e-07 prot_Q6ZWT7 [extracellular] + pmet_HMR_0590 [cytosol] -> CoA [cytosol] + phosphatidate-LD-PE pool [cytosol] | several | - | MBOAT2 | -
(No4) | 1.4172e-07 prot_Q9NUQ2 [extracellular] + pmet_HMR_0590 [cytosol] -> CoA [cytosol] + phosphatidate-LD-PE pool [cytosol] | several | - | AGPAT5 | -
(No5) | 1.4172e-07 prot_Q9NRZ7 [extracellular] + pmet_HMR_0590 [cytosol] -> CoA [cytosol] + phosphatidate-LD-PE pool [cytosol] | several | - | AGPAT3 | -
(No6) | 1.4172e-07 prot_O15120 [extracellular] + pmet_HMR_0590 [cytosol] -> CoA [cytosol] + phosphatidate-LD-PE pool [cytosol] | several | - | AGPAT2 | -
(No7) | 1.4172e-07 prot_Q6ZNC8 [extracellular] + pmet_HMR_0590 [cytosol] -> CoA [cytosol] + phosphatidate-LD-PE pool [cytosol] | several | - | MBOAT1 | -
(No8) | 1.4172e-07 prot_Q6UWP7 [extracellular] + pmet_HMR_0590 [cytosol] -> CoA [cytosol] + phosphatidate-LD-PE pool [cytosol] | several | - | LCLAT1 | -
(No9) | 1.4172e-07 prot_Q99943 [extracellular] + pmet_HMR_0590 [cytosol] -> CoA [cytosol] + phosphatidate-LD-PE pool [cytosol] | several | - | AGPAT1 | -
(arm) | 1-acylglycerol-3P-LD-PS pool + acyl-CoA-LD-PS pool -> pmet_HMR_0591 | cytosol | - | ABHD5 or AGPAT4 or MBOAT2 or AGPAT5 or AGPAT3 or AGPAT2 or MBOAT1 or LCLAT1 or AGPAT1 | -
(No1) | 1.4172e-07 prot_Q8WTS1 [extracellular] + pmet_HMR_0591 [cytosol] -> CoA [cytosol] + phosphatidate-LD-PS pool [cytosol] | several | - | ABHD5 | -
(No2) | 1.4172e-07 prot_Q9NRZ5 [extracellular] + pmet_HMR_0591 [cytosol] -> CoA [cytosol] + phosphatidate-LD-PS pool [cytosol] | several | - | AGPAT4 | -
(No3) | 1.4172e-07 prot_Q6ZWT7 [extracellular] + pmet_HMR_0591 [cytosol] -> CoA [cytosol] + phosphatidate-LD-PS pool [cytosol] | several | - | MBOAT2 | -
(No4) | 1.4172e-07 prot_Q9NUQ2 [extracellular] + pmet_HMR_0591 [cytosol] -> CoA [cytosol] + phosphatidate-LD-PS pool [cytosol] | several | - | AGPAT5 | -
(No5) | 1.4172e-07 prot_Q9NRZ7 [extracellular] + pmet_HMR_0591 [cytosol] -> CoA [cytosol] + phosphatidate-LD-PS pool [cytosol] | several | - | AGPAT3 | -
(No6) | 1.4172e-07 prot_O15120 [extracellular] + pmet_HMR_0591 [cytosol] -> CoA [cytosol] + phosphatidate-LD-PS pool [cytosol] | several | - | AGPAT2 | -
(No7) | 1.4172e-07 prot_Q6ZNC8 [extracellular] + pmet_HMR_0591 [cytosol] -> CoA [cytosol] + phosphatidate-LD-PS pool [cytosol] | several | - | MBOAT1 | -
(No8) | 1.4172e-07 prot_Q6UWP7 [extracellular] + pmet_HMR_0591 [cytosol] -> CoA [cytosol] + phosphatidate-LD-PS pool [cytosol] | several | - | LCLAT1 | -